Glutathione metabolism - Gluconobacter oxydans 621H
KEGG pathway gox00480
Organism: Gluconobacter oxydans 621H (Prokaryotes > Bacteria > Alphaproteobacteria > Gluconobacter)
Projected from a reference pathway through KEGG orthologs, so not all of it need apply to this organism.
Class: Metabolism > Metabolism of other amino acids

[Glutathione biosynthesis, glutamate => glutathione (module M00118, complete in this genome)]
1. L-Glutamate => gamma-L-Glutamyl-L-cysteine. ATP + L-Glutamate + L-Cysteine <=> ADP + Orthophosphate + gamma-L-Glutamyl-L-cysteine (R00894, EC 6.3.2.2). Catalysed by glutamate---cysteine ligase: GOX1977.
2. gamma-L-Glutamyl-L-cysteine => Glutathione. ATP + gamma-L-Glutamyl-L-cysteine + Glycine <=> ADP + Orthophosphate + Glutathione (R00497, EC 6.3.2.3). Catalysed by glutathione synthase: GOX1861.

[Further reactions]
5-Oxoproline => L-Glutamate. ATP + 5-Oxoproline + 2 H2O <=> ADP + Orthophosphate + L-Glutamate (R00251, EC 3.5.2.9). Catalysed by 5-oxoprolinase (ATP-hydrolysing) subunit A: GOX0211; 5-oxoprolinase (ATP-hydrolysing) subunit B: GOX0209; 5-oxoprolinase (ATP-hydrolysing) subunit C: GOX0210.
NADPH + Glutathione disulfide => NADP+ + Glutathione. 2 Glutathione + NADP+ <=> Glutathione disulfide + NADPH + H+ (R00115, EC 1.8.1.7). Catalysed by glutathione reductase (NADPH): GOX1764.
Glutathione => Glutathione disulfide. Hydrogen peroxide + 2 Glutathione <=> Glutathione disulfide + 2 H2O (R00274, EC 1.11.1.9). Catalysed by glutathione peroxidase: GOX1877.
Glutathione => Cys-Gly + L-Glutamate. Glutathione + H2O <=> Cys-Gly + L-Glutamate (R00494, EC 3.4.19.13). Catalysed by gamma-glutamyltranspeptidase / glutathione hydrolase: GOX0521, GOX0605, GOX1532.
Cys-Gly => Glycine + L-Cysteine. Cys-Gly + H2O <=> L-Cysteine + Glycine (R00899, EC 3.4.11.1). Catalysed by leucyl aminopeptidase: GOX1918, GOX0293.
Glutathione + L-Amino acid => (5-L-Glutamyl)-L-amino acid + Cys-Gly. Glutathione + L-Amino acid <=> Cys-Gly + (5-L-Glutamyl)-L-amino acid (R01262, EC 2.3.2.2). Catalysed by gamma-glutamyltranspeptidase / glutathione hydrolase: GOX0521, GOX0605, GOX1532.
RX + Glutathione => R-S-Glutathione. RX + Glutathione <=> Halide + R-S-Glutathione (R03522, EC 2.5.1.18). Catalysed by glutathione S-transferase: GOX1932, GOX0399, GOX1372.
R-S-Glutathione => R-S-Cysteinylglycine + L-Glutamate. R-S-Glutathione + H2O <=> R-S-Cysteinylglycine + L-Glutamate (R03916, EC 2.3.2.2). Catalysed by gamma-glutamyltranspeptidase / glutathione hydrolase: GOX0521, GOX0605, GOX1532.
R-S-Cysteinylglycine => S-Substituted L-cysteine + Glycine. R-S-Cysteinylglycine + H2O <=> S-Substituted L-cysteine + Glycine (R04951, EC 3.4.11.1). Catalysed by leucyl aminopeptidase: GOX1918, GOX0293.
NADP+ => NADPH. 6-Phospho-D-gluconate + NADP+ <=> D-Ribulose 5-phosphate + CO2 + NADPH + H+ (R01528, EC 1.1.1.44). Catalysed by 6-phosphogluconate dehydrogenase: GOX1705.
NADP+ => NADPH. beta-D-Glucose 6-phosphate + NADP+ <=> D-Glucono-1,5-lactone 6-phosphate + NADPH + H+ (R02736, EC 1.1.1.363, 1.1.1.49). Catalysed by glucose-6-phosphate 1-dehydrogenase: GOX0145.
L-Ornithine => Putrescine. L-Ornithine <=> Putrescine + CO2 (R00670, EC 4.1.1.17). Catalysed by ornithine decarboxylase: GOX0440.
Putrescine => Spermidine. S-Adenosylmethioninamine + Putrescine <=> 5'-Methylthioadenosine + Spermidine (R01920, EC 2.5.1.16). Catalysed by spermidine synthase: GOX1091.
Cadaverine => Aminopropylcadaverine. S-Adenosylmethioninamine + Cadaverine <=> 5'-Methylthioadenosine + Aminopropylcadaverine (R08359, EC 2.5.1.16). Catalysed by spermidine synthase: GOX1091.

[Compounds on the reference map, across all species]
NADPH; NADP+; Acetyl-CoA; L-Glutamate; Glycine; Glutathione; Ascorbate; L-Ornithine; L-Cysteine; Glutathione disulfide; Putrescine; L-Amino acid; Spermidine; gamma-L-Glutamyl-L-cysteine; Spermine; RX; Cys-Gly; Cadaverine; 5-Oxoproline; Trypanothione; R-S-Glutathione; Trypanothione disulfide; Bis-gamma-glutamylcystine; (5-L-Glutamyl)-L-amino acid; Dehydroascorbate; S-Substituted L-cysteine; S-Substituted N-acetyl-L-cysteine; R-S-Cysteinylglycine; Glutathionylspermidine; Glutathionylspermine; Bis(glutathionyl)spermine; Bis(glutathionyl)spermine disulfide; Aminopropylcadaverine; Glutathionylaminopropylcadaverine; Homotrypanothione; Homotrypanothione disulfide; Tryparedoxin; Tryparedoxin disulfide

[Modules complete in this genome]
Glutathione biosynthesis, glutamate => glutathione (M00118)

[Related pathways]
Arginine biosynthesis; Alanine, aspartate and glutamate metabolism; Cysteine and methionine metabolism; Cyanoamino acid metabolism
